Lactobacillus iners AB-1 (Tjmoutinho/Lactobacillus): Transport
Organism: Lactobacillus iners
93 reactions and 46 genes.
The model file names no subsystems; reactions are grouped by the subsystem or pathway that their identifiers have in BiGG, VMH, KEGG or MetaCyc, so a group may be only a fragment of its pathway.

reaction | equation | compartment | EC | gene rule | PMID
rxn05614_c: L-methionine R-oxide transport via ABC system | H2O [cytosol] + ATP [cytosol] + L-methionine R-oxide [extracellular] → ADP [cytosol] + Phosphate [cytosol] + H+ [cytosol] + L-methionine R-oxide [cytosol] | several | - | 713605_._5_._peg_._883 and 713605_._5_._peg_._91 | -
rxn05582_c: glycine transport in/out via proton symport | Glycine [extracellular] + H+ [extracellular] ⇌ Glycine [cytosol] + H+ [cytosol] | several | 2.A.3.1.- | 713605_._5_._peg_._1202 | -
rxn05542_c: oligopeptide-transporting ATPase | H2O [cytosol] + ATP [cytosol] + L-alanylglycine [extracellular] → ADP [cytosol] + Phosphate [cytosol] + H+ [cytosol] + L-alanylglycine [cytosol] | several | 3.6.3.23, 3.A.1.5.- | 713605_._5_._peg_._1122 or 713605_._5_._peg_._1120 or 713605_._5_._peg_._1123 or 713605_._5_._peg_._1119 | -
rxn05545_c: Dipeptide transport via ABC system (ala-thr) | H2O [cytosol] + ATP [cytosol] + ala-L-Thr-L [extracellular] → ADP [cytosol] + Phosphate [cytosol] + H+ [cytosol] + ala-L-Thr-L [cytosol] | several | 3.A.1.5.- | 713605_._5_._peg_._1122 or 713605_._5_._peg_._1120 or 713605_._5_._peg_._1123 or 713605_._5_._peg_._1119 | -
rxn11268_c: phosphate ABC transporter permease protein | PPi [cytosol] + H+ [cytosol] → PPi [extracellular] + H+ [extracellular] | several | - | 713605_._5_._peg_._788 | -
rxn05541_c: Dipeptide transport via ABC system (ala-glu) | H2O [cytosol] + ATP [cytosol] + ala-L-glu-L [extracellular] → ADP [cytosol] + Phosphate [cytosol] + H+ [cytosol] + ala-L-glu-L [cytosol] | several | 3.A.1.5.- | 713605_._5_._peg_._1122 or 713605_._5_._peg_._1120 or 713605_._5_._peg_._1123 or 713605_._5_._peg_._1119 | -
rxn05647_c: salicin transport via PEP:Pyr PTS | Phosphoenolpyruvate [cytosol] + Salicin [extracellular] ⇌ Pyruvate [cytosol] + Salicin-6P [cytosol] | several | - | 713605_._5_._peg_._496 | -
rxn05569_c: D-glucosamine transport via PEP:Pyr PTS | Phosphoenolpyruvate [cytosol] + GLUM [extracellular] ⇌ Pyruvate [cytosol] + D-Glucosamine phosphate [cytosol] | several | - | 713605_._5_._peg_._496 | -
rxn05560_c: D-fructose transport via PEP:Pyr PTS | Phosphoenolpyruvate [cytosol] + D-Fructose [extracellular] ⇌ Pyruvate [cytosol] + D-fructose-1-phosphate [cytosol] | several | - | 713605_._5_._peg_._496 and 713605_._5_._peg_._837 and 713605_._5_._peg_._837 and 713605_._5_._peg_._837 | -
rxn05617_c: mannitol transport via PEP:Pyr PTS | Phosphoenolpyruvate [cytosol] + D-Mannitol [extracellular] ⇌ Pyruvate [cytosol] + D-mannitol-1-phosphate [cytosol] | several | - | 713605_._5_._peg_._496 | -
rxn05607_c: maltose transport via PEP:Pyr PTS | Phosphoenolpyruvate [cytosol] + Maltose [extracellular] ⇌ Pyruvate [cytosol] + maltose-6-phosphate [cytosol] | several | - | 713605_._5_._peg_._496 | -
rxn05655_c: sucrose transport via PEP:Pyr PTS | Phosphoenolpyruvate [cytosol] + Sucrose [extracellular] ⇌ Pyruvate [cytosol] + 6-Phosphosucrose [cytosol] | several | - | 713605_._5_._peg_._496 | -
rxn05567_c: Galactitol transport via PEP:Pyr PTS | Phosphoenolpyruvate [cytosol] + Dulcose [extracellular] ⇌ Pyruvate [cytosol] + Galactitol 1-phosphate [cytosol] | several | - | 713605_._5_._peg_._454 and 713605_._5_._peg_._455 and 713605_._5_._peg_._456 and 713605_._5_._peg_._496 | -
rxn05485_c: N-Acetyl-D-glucosamine transport via PEP:Pyr PTS | Phosphoenolpyruvate [cytosol] + N-Acetyl-D-glucosamine [extracellular] ⇌ Pyruvate [cytosol] + N-Acetyl-D-glucosamine 6-phosphate [cytosol] | several | - | 713605_._5_._peg_._496 | -
rxn05501_c: arbutin transport via PEP:Pyr PTS | Phosphoenolpyruvate [cytosol] + Ursin [extracellular] ⇌ Pyruvate [cytosol] + Arbutin-6P [cytosol] | several | - | 713605_._5_._peg_._496 | -
rxn10865_c: Lactose transport via PEP:Pyr PTS | Phosphoenolpyruvate [cytosol] + LACT [extracellular] ⇌ Pyruvate [cytosol] + Lactose-6-phosphate [cytosol] | several | - | 713605_._5_._peg_._513 or 713605_._5_._peg_._511 or 713605_._5_._peg_._513 | -
rxn10184_c: D-sorbitol transport via PEP:Pyr PTS | Phosphoenolpyruvate [cytosol] + Sorbitol [extracellular] ⇌ Pyruvate [cytosol] + Sorbitol 6-phosphate [cytosol] | several | - | 713605_._5_._peg_._496 | -
rxn05610_c: D-mannose transport via PEP:Pyr PTS | Phosphoenolpyruvate [cytosol] + D-Mannose [extracellular] ⇌ Pyruvate [cytosol] + D-mannose-6-phosphate [cytosol] | several | - | (713605_._5_._peg_._624 or 713605_._5_._peg_._855 or 713605_._5_._peg_._859) or ((713605_._5_._peg_._508 or 713605_._5_._peg_._621 or 713605_._5_._peg_._622) and (713605_._5_._peg_._621 or 713605_._5_._peg_._622) and 713605_._5_._peg_._496 and 713605_._5_._peg_._623) | -
rxn05226_c: D-glucose transport via PEP:Pyr PTS | D-Glucose [extracellular] + Phosphoenolpyruvate [cytosol] ⇌ Pyruvate [cytosol] + D-glucose-6-phosphate [cytosol] | several | - | 713605_._5_._peg_._496 | -
rxn02005_c: trehalose transport via PEP:Pyr PTS | Phosphoenolpyruvate [cytosol] + TRHL [extracellular] ⇌ Pyruvate [cytosol] + Trehalose 6-phosphate [cytosol] | several | - | 713605_._5_._peg_._496 | -
rxn05158_c: ATP phosphohydrolase (glycerol-3-phosphate-importing) | H2O [cytosol] + ATP [cytosol] + Glycerol-3-phosphate [extracellular] → ADP [cytosol] + Phosphate [cytosol] + H+ [cytosol] + Glycerol-3-phosphate [cytosol] | several | 3.6.3.20, 7.6.2.j | 713605_._5_._peg_._1196 | -
rxn05319_c: H2Ot5 | H2O [cytosol] → H2O [extracellular] | several | - | - | -
rxn05539_c: oligopeptide-transporting ATPase | H2O [cytosol] + ATP [cytosol] + Cys-Gly [extracellular] → ADP [cytosol] + Phosphate [cytosol] + H+ [cytosol] + Cys-Gly [cytosol] | several | 3.6.3.23, 3.A.1.5.- | 713605_._5_._peg_._1122 or 713605_._5_._peg_._1120 or 713605_._5_._peg_._1123 or 713605_._5_._peg_._1119 | -
rxn05535_c: oligopeptide-transporting ATPase | H2O [cytosol] + ATP [cytosol] + Gly-Met [extracellular] → ADP [cytosol] + Phosphate [cytosol] + H+ [cytosol] + Gly-Met [cytosol] | several | 3.6.3.23, 3.A.1.5.- | 713605_._5_._peg_._1122 or 713605_._5_._peg_._1120 or 713605_._5_._peg_._1123 or 713605_._5_._peg_._1119 | -
rxn05145_c: phosphate-transporting ATPase | H2O [cytosol] + ATP [cytosol] + Phosphate [extracellular] ⇌ ADP [cytosol] + 2 Phosphate [cytosol] + H+ [cytosol] | several | 3.6.3.27, 3.A.1.7.-, 7.3.2.1 | (713605_._5_._peg_._713 or 713605_._5_._peg_._714) and 713605_._5_._peg_._709 and 713605_._5_._peg_._710 and 713605_._5_._peg_._712 | -
rxn05219_c: nonpolar-amino-acid-transporting ATPase | H2O [cytosol] + ATP [cytosol] + L-Methionine [extracellular] → ADP [cytosol] + Phosphate [cytosol] + L-Methionine [cytosol] + H+ [cytosol] | several | 3.6.3.22 | 713605_._5_._peg_._883 and 713605_._5_._peg_._91 | -
rxn05150_c: zinc transport via ABC system | H2O [cytosol] + ATP [cytosol] + Zn2+ [extracellular] → ADP [cytosol] + Phosphate [cytosol] + Zn2+ [cytosol] + H+ [cytosol] | several | 3.A.1.15.-, 7.2.2.s | 713605_._5_._peg_._161 or 713605_._5_._peg_._94 | -
rxn05533_c: oligopeptide-transporting ATPase | H2O [cytosol] + ATP [cytosol] + ala-L-asp-L [extracellular] → ADP [cytosol] + Phosphate [cytosol] + H+ [cytosol] + ala-L-asp-L [cytosol] | several | 3.6.3.23, 3.A.1.5.- | 713605_._5_._peg_._1122 or 713605_._5_._peg_._1120 or 713605_._5_._peg_._1123 or 713605_._5_._peg_._1119 | -
rxn12850_c: Gly-Phe ABC transporters | H2O [cytosol] + ATP [cytosol] + Gly-Phe [extracellular] → ADP [cytosol] + Phosphate [cytosol] + H+ [cytosol] + Gly-Phe [cytosol] | several | 3.A.1.5.- | 713605_._5_._peg_._1122 or 713605_._5_._peg_._1120 or 713605_._5_._peg_._1123 or 713605_._5_._peg_._1119 | -
rxn05649_c: D-serine transport via proton symport | H+ [extracellular] + D-Serine [extracellular] ⇌ H+ [cytosol] + D-Serine [cytosol] | several | 2.A.3.1.- | 713605_._5_._peg_._1202 | -
rxn10136_c: 4-aminobutyrate/glutamate antiport | L-Glutamate [extracellular] + GABA [cytosol] ⇌ L-Glutamate [cytosol] + GABA [extracellular] | several | - | 713605_._5_._peg_._382 | -
rxn05307_c: SERt2 | L-Serine [extracellular] + H+ [extracellular] ⇌ L-Serine [cytosol] + H+ [cytosol] | several | 2.A.42.-.- | 713605_._5_._peg_._1202 | -
rxn05183_c: D-methionine transport via ABC system | H2O [cytosol] + ATP [cytosol] + D-Methionine [extracellular] → ADP [cytosol] + Phosphate [cytosol] + H+ [cytosol] + D-Methionine [cytosol] | several | 7.4.2.j | 713605_._5_._peg_._883 and 713605_._5_._peg_._91 | -
rxn05193_c: Butyro-betaine ABC transport | H2O [cytosol] + ATP [cytosol] + Butyro-betaine [extracellular] → ADP [cytosol] + Phosphate [cytosol] + H+ [cytosol] + Butyro-betaine [cytosol] | several | - | 713605_._5_._peg_._873 and 713605_._5_._peg_._874 and 713605_._5_._peg_._874 | -
rxn12848_c: Gly-Cys ABC transporters | H2O [cytosol] + ATP [cytosol] + Gly-Cys [extracellular] → ADP [cytosol] + Phosphate [cytosol] + H+ [cytosol] + Gly-Cys [cytosol] | several | 3.A.1.5.- | 713605_._5_._peg_._1122 or 713605_._5_._peg_._1120 or 713605_._5_._peg_._1123 or 713605_._5_._peg_._1119 | -
rxn05202_c: Xanthine ion-coupled transport | H+ [extracellular] + XAN [extracellular] ⇌ H+ [cytosol] + XAN [cytosol] | several | 2.A.40.-.- | 713605_._5_._peg_._220 or 713605_._5_._peg_._376 | -
rxn05547_c: oligopeptide-transporting ATPase | H2O [cytosol] + ATP [cytosol] + Gly-Gln [extracellular] → ADP [cytosol] + Phosphate [cytosol] + H+ [cytosol] + Gly-Gln [cytosol] | several | 3.6.3.23, 3.A.1.5.- | 713605_._5_._peg_._1122 or 713605_._5_._peg_._1120 or 713605_._5_._peg_._1123 or 713605_._5_._peg_._1119 | -
rxn05682_c: allantoin transport in via proton symport | H+ [extracellular] + Allantoin [extracellular] ⇌ H+ [cytosol] + Allantoin [cytosol] | several | - | 713605_._5_._peg_._1171 | -
rxn05645_c: riboflavin transport in via proton symport | H+ [extracellular] + Riboflavin [extracellular] ⇌ H+ [cytosol] + Riboflavin [cytosol] | several | - | 713605_._5_._peg_._972 | -
rxn05494_c: D-alanine transport via proton symport | H+ [extracellular] + D-Alanine [extracellular] ⇌ H+ [cytosol] + D-Alanine [cytosol] | several | 2.A.3.1.- | 713605_._5_._peg_._1202 or 713605_._5_._peg_._1202 | -
rxn05527_c: cytosine transport in via proton symport | H+ [extracellular] + Cytosine [extracellular] ⇌ H+ [cytosol] + Cytosine [cytosol] | several | - | 713605_._5_._peg_._1171 | -
rxn10571_c: Mg2+-importing ATPase | H2O [cytosol] + ATP [cytosol] + Mg [extracellular] → ADP [cytosol] + Phosphate [cytosol] + H+ [cytosol] + Mg [cytosol] | several | 3.6.3.2, 7.2.2.m | - | -
rxn09657_c: Thiamine transporter | H+ [extracellular] + Thiamin [extracellular] ⇌ H+ [cytosol] + Thiamin [cytosol] | several | - | 713605_._5_._peg_._1171 | -
rxn05181_c: Glycine betaine transport via ABC system | H2O [cytosol] + ATP [cytosol] + BET [extracellular] → ADP [cytosol] + Phosphate [cytosol] + H+ [cytosol] + BET [cytosol] | several | 3.A.1.12.- | (713605_._5_._peg_._873 and 713605_._5_._peg_._874 and 713605_._5_._peg_._874) or 713605_._5_._peg_._873 | -
rxn05312_c: Inorganic phosphate transporter | Phosphate [cytosol] + H+ [cytosol] → Phosphate [extracellular] + H+ [extracellular] | several | 2.A.20.-.- | 713605_._5_._peg_._788 | -
rxn12851_c: Gly-Try ABC transporters | H2O [cytosol] + ATP [cytosol] + Gly-Tyr [extracellular] → ADP [cytosol] + Phosphate [cytosol] + H+ [cytosol] + Gly-Tyr [cytosol] | several | 3.A.1.5.- | 713605_._5_._peg_._1122 or 713605_._5_._peg_._1120 or 713605_._5_._peg_._1123 or 713605_._5_._peg_._1119 | -
rxn05195_c: ATP phosphohydrolase (ferric-ion-transporting) | H2O [cytosol] + ATP [cytosol] + fe3 [extracellular] → ADP [cytosol] + Phosphate [cytosol] + H+ [cytosol] + fe3 [cytosol] | several | 3.6.3.30, 7.2.2.e | - | -
rxn05209_c: Proton sodium antiport | H+ [cytosol] + Na+ [extracellular] ⇌ H+ [extracellular] + Na+ [cytosol] | several | - | 713605_._5_._peg_._438 | -
rxn05504_c: arsenobetaine transport in via ABC system | H2O [cytosol] + ATP [cytosol] + ARSENOBETAINE [extracellular] → ADP [cytosol] + Phosphate [cytosol] + H+ [cytosol] + ARSENOBETAINE [cytosol] | several | - | 713605_._5_._peg_._873 and 713605_._5_._peg_._874 and 713605_._5_._peg_._874 | -
rxn05613_c: L-methionine S-oxide transport via ABC system | H2O [cytosol] + ATP [cytosol] + L-Methionine S-oxide [extracellular] → ADP [cytosol] + Phosphate [cytosol] + H+ [cytosol] + L-Methionine S-oxide [cytosol] | several | - | 713605_._5_._peg_._883 and 713605_._5_._peg_._91 | -
rxn05544_c: oligopeptide-transporting ATPase | H2O [cytosol] + ATP [cytosol] + Ala-Leu [extracellular] → ADP [cytosol] + Phosphate [cytosol] + H+ [cytosol] + Ala-Leu [cytosol] | several | 3.6.3.23, 3.A.1.5.- | 713605_._5_._peg_._1122 or 713605_._5_._peg_._1120 or 713605_._5_._peg_._1123 or 713605_._5_._peg_._1119 | -
rxn05537_c: oligopeptide-transporting ATPase | H2O [cytosol] + ATP [cytosol] + gly-asp-L [extracellular] → ADP [cytosol] + Phosphate [cytosol] + H+ [cytosol] + gly-asp-L [cytosol] | several | 3.6.3.23 | 713605_._5_._peg_._1122 or 713605_._5_._peg_._1120 or 713605_._5_._peg_._1123 or 713605_._5_._peg_._1119 | -
rxn05201_c: Hypoxanthine ion-coupled transport | H+ [extracellular] + HYXN [extracellular] ⇌ H+ [cytosol] + HYXN [cytosol] | several | - | 713605_._5_._peg_._425 or 713605_._5_._peg_._436 | -
rxn05192_c: Crotono-betaine ABC transport | H2O [cytosol] + ATP [cytosol] + crotonobetaine [extracellular] → ADP [cytosol] + Phosphate [cytosol] + H+ [cytosol] + crotonobetaine [cytosol] | several | - | 713605_._5_._peg_._873 and 713605_._5_._peg_._874 and 713605_._5_._peg_._874 | -
rxn05538_c: Dipeptide transport via ABC system (gly-pro-L) | H2O [cytosol] + ATP [cytosol] + gly-pro-L [extracellular] → ADP [cytosol] + Phosphate [cytosol] + H+ [cytosol] + gly-pro-L [cytosol] | several | 3.A.1.5.- | 713605_._5_._peg_._1122 or 713605_._5_._peg_._1120 or 713605_._5_._peg_._1123 or 713605_._5_._peg_._1119 | -
rxn12849_c: Gly-Leu ABC transporters | H2O [cytosol] + ATP [cytosol] + Gly-Leu [extracellular] → ADP [cytosol] + Phosphate [cytosol] + H+ [cytosol] + Gly-Leu [cytosol] | several | 3.A.1.5.- | 713605_._5_._peg_._1122 or 713605_._5_._peg_._1120 or 713605_._5_._peg_._1123 or 713605_._5_._peg_._1119 | -
rxn05149_c: ABC-type manganese permease complex | H2O [cytosol] + ATP [cytosol] + Mn2+ [extracellular] → ADP [cytosol] + Phosphate [cytosol] + Mn2+ [cytosol] + H+ [cytosol] | several | 3.6.3.35, 3.A.1.15.-, 7.2.2.c | 713605_._5_._peg_._298 | -
rxn05468_c: O2 transport via diffusion | O2 [extracellular] ⇌ O2 [cytosol] | several | - | - | -
rxn05534_c: Dipeptide transport via ABC system (gly-glu) | H2O [cytosol] + ATP [cytosol] + gly-glu-L [extracellular] → ADP [cytosol] + Phosphate [cytosol] + H+ [cytosol] + gly-glu-L [cytosol] | several | - | 713605_._5_._peg_._1122 or 713605_._5_._peg_._1120 or 713605_._5_._peg_._1123 or 713605_._5_._peg_._1119 | -
rxn05540_c: oligopeptide-transporting ATPase | H2O [cytosol] + ATP [cytosol] + Ala-Gln [extracellular] → ADP [cytosol] + Phosphate [cytosol] + H+ [cytosol] + Ala-Gln [cytosol] | several | 3.6.3.23, 3.A.1.5.- | 713605_._5_._peg_._1122 or 713605_._5_._peg_._1120 or 713605_._5_._peg_._1123 or 713605_._5_._peg_._1119 | -
rxn05197_c: Uracil permease | H+ [extracellular] + Uracil [extracellular] ⇌ H+ [cytosol] + Uracil [cytosol] | several | 2.A.40.-.- | 713605_._5_._peg_._1171 or 713605_._5_._peg_._1136 | -
rxn05536_c: Dipeptide transport via ABC system (met-ala) | H2O [cytosol] + ATP [cytosol] + met-L-ala-L [extracellular] → ADP [cytosol] + Phosphate [cytosol] + H+ [cytosol] + met-L-ala-L [cytosol] | several | 3.A.1.5.- | 713605_._5_._peg_._1122 or 713605_._5_._peg_._1120 or 713605_._5_._peg_._1123 or 713605_._5_._peg_._1119 | -
rxn05546_c: Dipeptide transport via ABC system (gly-asn) | H2O [cytosol] + ATP [cytosol] + gly-asn-L [extracellular] → ADP [cytosol] + Phosphate [cytosol] + H+ [cytosol] + gly-asn-L [cytosol] | several | 3.A.1.5.- | 713605_._5_._peg_._1122 or 713605_._5_._peg_._1120 or 713605_._5_._peg_._1123 or 713605_._5_._peg_._1119 | -
rxn05206_c: Potassium uptake | K+ [extracellular] ⇌ K+ [cytosol] | several | 1.A.1.-.- | 713605_._5_._peg_._605 | -
rxn05543_c: oligopeptide-transporting ATPase | H2O [cytosol] + ATP [cytosol] + Ala-His [extracellular] → ADP [cytosol] + Phosphate [cytosol] + H+ [cytosol] + Ala-His [cytosol] | several | 3.6.3.23, 3.A.1.5.- | 713605_._5_._peg_._1122 or 713605_._5_._peg_._1120 or 713605_._5_._peg_._1123 or 713605_._5_._peg_._1119 | -
rxn05177_c: thiamine transport via ABC system | H2O [cytosol] + ATP [cytosol] + Thiamin [extracellular] → ADP [cytosol] + Phosphate [cytosol] + H+ [cytosol] + Thiamin [cytosol] | several | 7.6.2.p | 713605_._5_._peg_._366 and 713605_._5_._peg_._367 | -
rxn05467_c: CO2 transporter via diffusion | CO2 [extracellular] ⇌ CO2 [cytosol] | several | - | - | -
rxn12664_c: Menaquinone transport | Menaquinone 7 [extracellular] → Menaquinone 7 [cytosol] | several | - | - | -
rxn05255_c: folate transport via proton simport | H+ [extracellular] + Folate [extracellular] → H+ [cytosol] + Folate [cytosol] | several | - | - | -
rxn05204_c: Guanosine ion-coupled transport | H+ [extracellular] + Guanosine [extracellular] → H+ [cytosol] + Guanosine [cytosol] | several | - | - | -
rxn05318_c: ADNt2r | H+ [extracellular] + Adenosine [extracellular] → H+ [cytosol] + Adenosine [cytosol] | several | - | - | -
rxn05151_c: ATP phosphohydrolase (polar-amino-acid-importing) | H2O [cytosol] + ATP [cytosol] + L-Lysine [extracellular] → ADP [cytosol] + Phosphate [cytosol] + L-Lysine [cytosol] + H+ [cytosol] | several | 3.6.3.21 | - | -
rxn05175_c: spermidine transport via ABC system | H2O [cytosol] + ATP [cytosol] + Spermidine [extracellular] → ADP [cytosol] + Phosphate [cytosol] + H+ [cytosol] + Spermidine [cytosol] | several | 3.6.3.31 | - | -
rxn05303_c: ARGt2 | L-Arginine [extracellular] + H+ [extracellular] → L-Arginine [cytosol] + H+ [cytosol] | several | - | - | -
rxn05317_c: Transport of deoxyadenosine, extracellular | H+ [extracellular] + Deoxyadenosine [extracellular] → H+ [cytosol] + Deoxyadenosine [cytosol] | several | - | - | -
rxn05148_c: Heme transport via ABC system | H2O [cytosol] + ATP [cytosol] + Heme [extracellular] → ADP [cytosol] + Phosphate [cytosol] + Heme [cytosol] + H+ [cytosol] | several | - | - | -
rxn13360_c: NADP transporter | NADP [extracellular] → NADP [cytosol] | several | - | - | -
rxn05200_c: Transport of thymidine, extracellular | H+ [extracellular] + Thymidine [extracellular] → H+ [cytosol] + Thymidine [cytosol] | several | - | - | -
rxn12549_c: 4-Hydroxybenzoate transport via proton symport | H+ [extracellular] + 4-Hydroxybenzoate [extracellular] → H+ [cytosol] + 4-Hydroxybenzoate [cytosol] | several | - | - | -
rxn10832_c: CoA transporter | CoA [extracellular] → CoA [cytosol] | several | - | - | -
rxn10161_c: Octadecanoate transport via proton symport | H+ [extracellular] + ocdca [extracellular] → H+ [cytosol] + ocdca [cytosol] | several | - | - | -
rxn10474_c: cobalt transport in/out via permease (no H+) | Co2+ [extracellular] → Co2+ [cytosol] | several | - | - | -
rxn05687_c: Transport of putrescine, extracellular | H+ [extracellular] + Putrescine [extracellular] → H+ [cytosol] + Putrescine [cytosol] | several | - | - | -
rxn05514_c: calcium transport in/out via proton antiporter | Ca2+ [extracellular] + H+ [cytosol] → Ca2+ [cytosol] + H+ [extracellular] | several | 2.A.19.-.- | - | -
rxn05651_c: sulfate transport in via proton symport | Sulfate [extracellular] + H+ [extracellular] → Sulfate [cytosol] + H+ [cytosol] | several | 2.A.53.-.- | - | -
rxn05669_c: L-valine transport in via proton symport | H+ [extracellular] + L-Valine [extracellular] → H+ [cytosol] + L-Valine [cytosol] | several | - | - | -
rxn05663_c: L-tryptophan transport in via proton symport | L-Tryptophan [extracellular] + H+ [extracellular] → L-Tryptophan [cytosol] + H+ [cytosol] | several | 2.A.3.1.- | - | -
rxn10115_c: Formate Dehydrogenase (menaquinone-8: 2 protons) | CO2 [cytosol] + 2 H+ [extracellular] + Menaquinol 8 [cytosol] → Formate [cytosol] + 3 H+ [cytosol] + Menaquinone 8 [cytosol] | several | 1.2.2.1 | - | -
rxn10145_c: M-diaminopimelic acid ABC transport | H2O [cytosol] + ATP [cytosol] + meso-2,6-Diaminopimelate [extracellular] → ADP [cytosol] + Phosphate [cytosol] + H+ [cytosol] + meso-2,6-Diaminopimelate [cytosol] | several | 7.4.2.- | - | -
rxn05244_c: Branched chain amino acid:H+ symporter (Isoleucine) | H+ [extracellular] + L-Isoleucine [extracellular] → H+ [cytosol] + L-Isoleucine [cytosol] | several | - | - | -
rxn10473_c: chlorideion transport out via diffusion | Cl- [extracellular] → Cl- [cytosol] | several | - | - | -
rxn10481_c: Copper transport via ABC system | H2O [cytosol] + ATP [cytosol] + Cu2+ [extracellular] → ADP [cytosol] + Phosphate [cytosol] + Cu2+ [cytosol] + H+ [cytosol] | several | - | 713605_._5_._peg_._193 | -
rxn05528_c: Copper-transporting ATPase | H2O [cytosol] + ATP [cytosol] + Cu2+ [cytosol] → ADP [cytosol] + Phosphate [cytosol] + Cu2+ [extracellular] + H+ [cytosol] | several | 3.6.3.-, 3.6.3.4, 3.A.3.-.- | 713605_._5_._peg_._193 | -

Genes: 713605_._5_._peg_._883, 713605_._5_._peg_._91, 713605_._5_._peg_._1202, 713605_._5_._peg_._1122, 713605_._5_._peg_._1120, 713605_._5_._peg_._1123, 713605_._5_._peg_._1119, 713605_._5_._peg_._788, 713605_._5_._peg_._496, 713605_._5_._peg_._837, 713605_._5_._peg_._1196, 713605_._5_._peg_._193, 713605_._5_._peg_._713, 713605_._5_._peg_._714, 713605_._5_._peg_._709, 713605_._5_._peg_._710, 713605_._5_._peg_._712, 713605_._5_._peg_._161, 713605_._5_._peg_._94, 713605_._5_._peg_._454, 713605_._5_._peg_._455, 713605_._5_._peg_._456, 713605_._5_._peg_._382, 713605_._5_._peg_._873, 713605_._5_._peg_._874, 713605_._5_._peg_._513, 713605_._5_._peg_._511, 713605_._5_._peg_._220, 713605_._5_._peg_._376, 713605_._5_._peg_._1171, 713605_._5_._peg_._972, 713605_._5_._peg_._624, 713605_._5_._peg_._855, 713605_._5_._peg_._859, 713605_._5_._peg_._508, 713605_._5_._peg_._621, 713605_._5_._peg_._622, 713605_._5_._peg_._623, 713605_._5_._peg_._438, 713605_._5_._peg_._425, 713605_._5_._peg_._436, 713605_._5_._peg_._298, 713605_._5_._peg_._1136, 713605_._5_._peg_._605, 713605_._5_._peg_._366, 713605_._5_._peg_._367